# Biosynthesis of nucleotide sugars - Actinomyces viscosus
KEGG pathway avc01250
Organism: Actinomyces viscosus (Prokaryotes > Bacteria > Actinomycetota > Actinomyces)
Projected from a reference pathway through KEGG orthologs, so not all of it need apply to this organism.
Class: Pathway map

UDP-MurNAc biosynthesis, Fru-6P => UDP-MurNAc (module M00995, complete in this genome):
1. D-Fructose 6-phosphate => D-Glucosamine 6-phosphate. L-Glutamine + D-Fructose 6-phosphate <=> L-Glutamate + D-Glucosamine 6-phosphate (R00768, EC 2.6.1.16). Catalysed by glutamine---fructose-6-phosphate transaminase (isomerizing): glmS (NCTC10951_02937).
2. D-Glucosamine 6-phosphate => alpha-D-Glucosamine 1-phosphate. alpha-D-Glucosamine 1-phosphate <=> D-Glucosamine 6-phosphate (R02060, EC 5.4.2.10). Catalysed by phosphoglucosamine mutase: glmM (NCTC10951_02931).
3. alpha-D-Glucosamine 1-phosphate => N-Acetyl-alpha-D-glucosamine 1-phosphate. Acetyl-CoA + alpha-D-Glucosamine 1-phosphate <=> CoA + N-Acetyl-alpha-D-glucosamine 1-phosphate (R05332, EC 2.3.1.157). Catalysed by bifunctional UDP-N-acetylglucosamine pyrophosphorylase / glucosamine-1-phosphate N-acetyltransferase: glmU (NCTC10951_02648).
4. N-Acetyl-alpha-D-glucosamine 1-phosphate => UDP-N-acetyl-alpha-D-glucosamine. UTP + N-Acetyl-alpha-D-glucosamine 1-phosphate <=> Diphosphate + UDP-N-acetyl-alpha-D-glucosamine (R00416, EC 2.7.7.23). Catalysed by bifunctional UDP-N-acetylglucosamine pyrophosphorylase / glucosamine-1-phosphate N-acetyltransferase: glmU.
5. UDP-N-acetyl-alpha-D-glucosamine => UDP-N-acetyl-3-(1-carboxyvinyl)-D-glucosamine. Phosphoenolpyruvate + UDP-N-acetyl-alpha-D-glucosamine <=> UDP-N-acetyl-3-(1-carboxyvinyl)-D-glucosamine + Orthophosphate (R00660, EC 2.5.1.7). Catalysed by UDP-N-acetylglucosamine 1-carboxyvinyltransferase: murA1 (NCTC10951_00395).
6. UDP-N-acetyl-3-(1-carboxyvinyl)-D-glucosamine => UDP-N-acetylmuramate. UDP-N-acetylmuramate + NAD+ <=> UDP-N-acetyl-3-(1-carboxyvinyl)-D-glucosamine + NADH + H+ (R03191, EC 1.3.1.98). Catalysed by UDP-N-acetylmuramate dehydrogenase: murB (NCTC10951_02866). Alternatively: UDP-N-acetylmuramate + NADP+ <=> UDP-N-acetyl-3-(1-carboxyvinyl)-D-glucosamine + NADPH + H+ (R03192, EC 1.3.1.98). Catalysed by UDP-N-acetylmuramate dehydrogenase: murB.

UDP-Glc biosynthesis, Glc => UDP-Glc (module M00549, complete in this genome):
1. alpha-D-Glucose => alpha-D-Glucose 6-phosphate. ATP + alpha-D-Glucose <=> ADP + alpha-D-Glucose 6-phosphate (R01786, EC 2.7.1.2). Catalysed by glucokinase: glkA_1 (NCTC10951_00299), NCTC10951_00444, glkA_2 (NCTC10951_02364). Alternatively: Polyphosphate + alpha-D-Glucose <=> Polyphosphate + alpha-D-Glucose 6-phosphate (R02189, EC 2.7.1.63). Catalysed by polyphosphate glucokinase: ppgK_1 (NCTC10951_02599), ppgK_2 (NCTC10951_02927).
2. alpha-D-Glucose 6-phosphate => D-Glucose 1-phosphate. D-Glucose 1-phosphate <=> alpha-D-Glucose 6-phosphate (R00959, EC 5.4.2.2). Catalysed by phosphoglucomutase: pgm (NCTC10951_02137).
3. D-Glucose 1-phosphate => UDP-glucose. UTP + D-Glucose 1-phosphate <=> Diphosphate + UDP-glucose (R00289, EC 2.7.7.9). Catalysed by UTP--glucose-1-phosphate uridylyltransferase: NCTC10951_00860.

dTDP-L-Rha biosynthesis, Glc-1P => dTDP-L-Rha (module M00793, complete in this genome):
1. D-Glucose 1-phosphate => dTDP-glucose. dTTP + D-Glucose 1-phosphate <=> Diphosphate + dTDP-glucose (R02328, EC 2.7.7.24). Catalysed by glucose-1-phosphate thymidylyltransferase: rmlA (NCTC10951_01494), rmlA2 (NCTC10951_01628).
2. dTDP-glucose => dTDP-4-oxo-6-deoxy-D-glucose. dTDP-glucose <=> dTDP-4-oxo-6-deoxy-D-glucose + H2O (R06513, EC 4.2.1.46). Catalysed by dTDP-glucose 4,6-dehydratase: rmlB_2 (NCTC10951_01519).
3. dTDP-4-oxo-6-deoxy-D-glucose <=> dTDP-4-dehydro-beta-L-rhamnose (R06514, EC 5.1.3.13). Catalysed by dTDP-4-dehydrorhamnose 3,5-epimerase: rfbC (NCTC10951_01493); dTDP-4-dehydrorhamnose 3,5-epimerase/reductase: rmlD (NCTC10951_01505).
4. dTDP-4-dehydro-beta-L-rhamnose => dTDP-L-rhamnose. dTDP-L-rhamnose + NADP+ <=> dTDP-4-dehydro-beta-L-rhamnose + NADPH + H+ (R02777, EC 1.1.1.133). Catalysed by dTDP-4-dehydrorhamnose reductase: rmlD.

GDP-Man biosynthesis, Fru-6P => GDP-Man (module M01000, complete in this genome):
1. D-Fructose 6-phosphate <=> D-Mannose 6-phosphate. D-Mannose 6-phosphate <=> D-Fructose 6-phosphate (R00772, EC 5.3.1.8). Catalysed by mannose-6-phosphate isomerase: manA (NCTC10951_01491).
2. D-Mannose 6-phosphate <=> D-Mannose 1-phosphate (R01818, EC 5.4.2.8). Catalysed by phosphomannomutase: NCTC10951_00189.
3. D-Mannose 1-phosphate => GDP-mannose. GTP + D-Mannose 1-phosphate <=> Diphosphate + GDP-mannose (R00885, EC 2.7.7.13). Catalysed by mannose-1-phosphate guanylyltransferase: rfbM (NCTC10951_00174).

UDP-ManNAcA biosynthesis, UDP-GlcNAc => UDP-ManNAcA (module M01014, complete in this genome):
1. UDP-N-acetyl-alpha-D-glucosamine <=> UDP-N-acetyl-D-mannosamine (R00420, EC 5.1.3.14). Catalysed by UDP-N-acetylglucosamine 2-epimerase (non-hydrolysing): wecB (NCTC10951_01058), mnaA (NCTC10951_01530).
2. UDP-N-acetyl-D-mannosamine => UDP-N-acetyl-D-mannosaminouronate. UDP-N-acetyl-D-mannosamine + 2 NAD+ + H2O <=> UDP-N-acetyl-D-mannosaminouronate + 2 NADH + 2 H+ (R03317, EC 1.1.1.336). Catalysed by UDP-N-acetyl-D-mannosaminuronic acid dehydrogenase: tuaD_1 (NCTC10951_00252).

UDP-Galf biosynthesis, UDP-Glc => UDP-Galf (module M01004, complete in this genome):
1. UDP-glucose <=> UDP-alpha-D-galactose (R00291, EC 5.1.3.2). Catalysed by UDP-glucose 4-epimerase: galE (NCTC10951_01542).
2. UDP-alpha-D-galactose <=> UDP-alpha-D-galactofuranose (R00505, EC 5.4.99.9). Catalysed by UDP-galactopyranose mutase: glf (NCTC10951_01501).

Further reactions:
UDP-2-acetamido-3-amino-2,3-dideoxy-alpha-D-glucuronate => UDP-2,3-diacetamido-2,3-dideoxy-alpha-D-glucuronate. Acetyl-CoA + UDP-2-acetamido-3-amino-2,3-dideoxy-alpha-D-glucuronate <=> CoA + UDP-2,3-diacetamido-2,3-dideoxy-alpha-D-glucuronate (R10100, EC 2.3.1.201). Catalysed by UDP-2-acetamido-3-amino-2,3-dideoxy-glucuronate N-acetyltransferase: dapH (NCTC10951_01536).
UDP-glucose => UDP-glucuronate. UDP-glucose + H2O + 2 NAD+ <=> UDP-glucuronate + 2 NADH + 2 H+ (R00286, EC 1.1.1.22). Catalysed by UDPglucose 6-dehydrogenase: tuaD_2 (NCTC10951_00435), tuaD_4 (NCTC10951_02592).
alpha-D-Galactose => alpha-D-Galactose 1-phosphate. ATP + alpha-D-Galactose <=> ADP + alpha-D-Galactose 1-phosphate (R01092, EC 2.7.1.6). Catalysed by galactokinase: galK_1 (NCTC10951_00169), galK_2 (NCTC10951_01629).
D-Glucose 1-phosphate => ADP-glucose. ATP + D-Glucose 1-phosphate <=> Diphosphate + ADP-glucose (R00948, EC 2.7.7.27). Catalysed by glucose-1-phosphate adenylyltransferase: glgC (NCTC10951_00538).
dTDP-6-deoxy-beta-L-talose <=> dTDP-L-rhamnose (R10279, EC 5.1.3.25). Catalysed by dTDP-L-rhamnose 4-epimerase: rffG (NCTC10951_01513).
alpha-D-Glucose 6-phosphate <=> D-Fructose 6-phosphate (R13199, EC 5.3.1.9). Catalysed by glucose-6-phosphate isomerase: pgi (NCTC10951_00833).
UDP-L-arabinose <=> UDP-L-arabinofuranose (R09009, EC 5.4.99.9). Catalysed by UDP-galactopyranose mutase: glf.
D-Fructose => D-Fructose 6-phosphate. ATP + D-Fructose <=> ADP + D-Fructose 6-phosphate (R00760, EC 2.7.1.4). Catalysed by fructokinase: ydjH (NCTC10951_01742).
N-Acetyl-D-galactosamine => N-Acetyl-alpha-D-galactosamine 1-phosphate. N-Acetyl-D-galactosamine + ATP <=> N-Acetyl-alpha-D-galactosamine 1-phosphate + ADP (R08967, EC 2.7.1.157). Catalysed by N-acetylgalactosamine kinase: galK_2.

Modules complete in this genome:
UDP-Glc biosynthesis, Glc => UDP-Glc (M00549)
dTDP-L-Rha biosynthesis, Glc-1P => dTDP-L-Rha (M00793)
UDP-GlcNAc biosynthesis, prokaryotes, Fru-6P => UDP-GlcNAc (M00909)
UDP-MurNAc biosynthesis, Fru-6P => UDP-MurNAc (M00995)
UDP-ManNAcA biosynthesis, UDP-GlcNAc => UDP-ManNAcA (M01014)
UDP-Galf biosynthesis, UDP-Glc => UDP-Galf (M01004)
GDP-Man biosynthesis, Fru-6P => GDP-Man (M01000)
